Arginine and proline metabolism in an organism or community that the file does not name
Subsystem of Recon (CompBtBs/COBRAxy), a genome-scale metabolic model of an organism or community that the file does not name. It holds 40 reactions and 33 genes.

reaction | equation | compartment | EC | gene rule | PMID
ADMDC: Adenosylmethionine Decarboxylase | H+ + S-Adenosyl-L-Methionine => CO2 + S-Adenosylmethioninamine | cytosol | 4.1.1.50 | G_262__46__1 | 2460457
ARGDCm: Arginine Decarboxylase, Mitochondrial | H+ + L-Arginine => CO2 + Agmatine | mitochondrion | 4.1.1.19 | G_113451__46__1 | 14752610
AGMTm: Agmatinase, Mitochondrial | H2O + Agmatine => Putrescine + Urea | mitochondrion | 3.5.3.11 | G_79814__46__1 | 11804860, 11914032, 15028567, 15465778
DARGOp: D-Arginine Oxidase, Perixosomal | Oxygen + H2O + D-Arginine => Hydrogen Peroxide + Ammonium + 5-Guanidino-2-Oxopentanoic Acid | peroxisome | 1.4.3.3 | G_1610__46__1 | 8103425, 9153402
DORNOp: D-Ornithine Oxidase, Perixosomal | Oxygen + H2O + D-Ornithine => Hydrogen Peroxide + Ammonium + 5-Amino-2-Oxopentanoic Acid | peroxisome | 1.4.3.3 | G_1610__46__1 | 8103425, 9153402
G5SADrm: L-Glutamate 5-Semialdehyde Dehydratase, Reversible, Mitochondrial | L-Glutamate 5-Semialdehyde <=> H2O + H+ + 1-Pyrroline-5-Carboxylate | mitochondrion | 2.4.1.38 | - | -
P5CRm: Pyrroline-5-Carboxylate Reductase, Mitochondrial | 2 H+ + NADPH + 1-Pyrroline-5-Carboxylate => NADP+ + L-Proline | mitochondrion | 1.5.1.2 | G_5831__46__1 or G_5831__46__1 | -
PROD2m: Proline Dehydrogenase, Mitochondrial | FAD + L-Proline => H+ + FADH2 + 1-Pyrroline-5-Carboxylate | mitochondrion | 1.5.99.8 | G_5625__46__1 | 10192398
P5CRxm: Pyrroline-5-Carboxylate Reductase, Mitochondrial | 2 H+ + NADH + 1-Pyrroline-5-Carboxylate => NAD+ + L-Proline | mitochondrion | 1.5.1.2 | G_5831__46__1 or G_5831__46__1 | -
HMR_4777: L-Proline, 2-Oxoglutarate:Oxygen Oxidoreductase (4-Hydroxylating) | Oxygen + 2-Oxoglutarate + L-Proline => CO2 + Succinate + Trans-4-Hydroxy-L-Proline | mitochondrion | 1.14.11.2 | G_8974__46__1 or G_5033__46__1 or G_283208__46__1 | -
r0616: Trans-4-Hydroxy-L-Proline:NAD+ 5-Oxidoreductase | NAD+ + Trans-4-Hydroxy-L-Proline <=> 2 H+ + NADH + L-1-Pyrroline-3-Hydroxy-5-Carboxylate | mitochondrion | 1.5.1.2 | G_29920__46__1 or G_5831__46__1 | 12514185, 3768405, 6250440, 675382
PHCDm: L-1-Pyrroline-3-Hydroxy-5-Carboxylate Dehydrogenase | 2 H2O + NAD+ + L-1-Pyrroline-3-Hydroxy-5-Carboxylate => H+ + NADH + Erythro-4-Hydroxy-L-Glutamate | mitochondrion | 1.5.1.12 | G_8659__46__1 or G_8659__46__1 | 12660328, 15849464, 500817
EHGLAT2m: L-Erythro-4-Hydroxyglutamate:2-Oxoglutarate Aminotransferase 2, Mitochondrial | Erythro-4-Hydroxy-L-Glutamate + Oxaloacetate => L-Aspartate + 4-Hydroxy-2-Oxoglutarate | mitochondrion | 2.6.1.21 | G_2806__46__1 | 12660328, 15849464
DDPGAm: 2-Dehydro-3-Deoxy-Phosphogluconate Aldolase, Mitochondrial | 4-Hydroxy-2-Oxoglutarate <=> Pyruvate + Glyoxylate | mitochondrion | 4.1.2.14 | - | 12660328, 14193832, 15849464, 9783918
EHGLATm: L-Erythro-4-Hydroxyglutamate:2-Oxoglutarate Aminotransferase, Mitochondrial | 2-Oxoglutarate + Erythro-4-Hydroxy-L-Glutamate => L-Glutamate + 4-Hydroxy-2-Oxoglutarate | mitochondrion | 2.6.1.1 | G_2806__46__1 | 15849464
r0686: L-1-Pyrroline-3-Hydroxy-5-Carboxylate:NADP+ Oxidoreductase | 2 H2O + NADP+ + L-1-Pyrroline-3-Hydroxy-5-Carboxylate <=> H+ + NADPH + Erythro-4-Hydroxy-L-Glutamate | mitochondrion | 1.2.1.88 | G_8659__46__1 | 1286669, 2211729
PHCHGSm: L-1-Pyrroline-3-Hydroxy-5-Carboxylate Spontaneous Conversion to L-4-Hydroxyglutamate Semialdehyde, Mitochondrial | H2O + H+ + L-1-Pyrroline-3-Hydroxy-5-Carboxylate <=> L-4-Hydroxyglutamic Semialdehyde | mitochondrion | 5.3.1.9 | - | 12660328, 15849464
4HGLSDm: L-4-Hydroxyglutamate Semialdehyde Dehydrogenase, Mitochondrial | H2O + NAD+ + L-4-Hydroxyglutamic Semialdehyde => 2 H+ + NADH + Erythro-4-Hydroxy-L-Glutamate | mitochondrion | 1.2.1, 1.2.1.88 | G_8659__46__1 or G_8659__46__1 | 15849464
r0618: Trans-4-Hydroxy-L-Proline:NADP+ 5-Oxidoreductase | NADP+ + Trans-4-Hydroxy-L-Proline => 2 H+ + NADPH + L-1-Pyrroline-3-Hydroxy-5-Carboxylate | mitochondrion | 1.5.1.2 | G_29920__46__1 or G_5831__46__1 | 12514185, 3768405, 6250440, 675382
HMR_4783: HMR 4783 | Oxygen + H+ + Trans-4-Hydroxy-L-Proline => 2 H2O + L-1-Pyrroline-3-Hydroxy-5-Carboxylate | mitochondrion | 1.5.99.- | - | -
MTAP: 5'-Methylthioadenosine Phosphorylase | Orthophosphate + 5-Methylthioadenosine => Adenine + 5-Methylthio-5-Deoxy-D-Ribose 1-Phosphate | cytosol | 2.4.2.28 | G_4507__46__1 | 16000004, 2543672, 3091600
MTRI: 5-Methylthioribose-1-Phosphate Isomerase | 5-Methylthio-5-Deoxy-D-Ribose 1-Phosphate <=> 5-Methylthio-5-Deoxy-D-Ribulose 1-Phosphate | cytosol | 5.3.1.23 | - | 2543672
MDRPD: 5-Methylthio-5-Deoxy-D-Ribulose 1-Phosphate Dehydratase | 5-Methylthio-5-Deoxy-D-Ribulose 1-Phosphate => H2O + 2,3-Diketo-5-Methylthio-1-Phosphopentane | cytosol | 4.2.1.109 | - | 2543672
DKMPPD: 2, 3-Diketo-5-Methylthio-1-Phosphopentane Degradation Reaction | H2O + Oxygen + 2,3-Diketo-5-Methylthio-1-Phosphopentane => 2 H+ + Orthophosphate + Formate + 2-Keto-4-Methylthiobutyrate | cytosol | - | - | 2543672
NOS1: Nitric Oxide Synthase (Intermediate Forming) | Oxygen + H+ + NADPH + L-Arginine => H2O + NADP+ + N-(Omega)-Hydroxyarginine | cytosol | 1.14.13.39 | G_4846__46__1 or G_201288__46__1 or G_4842__46__1 or G_4843__46__2 or G_4843__46__2 or G_645740__46__1 | 7545544, 7558036
NOS2: Nitric Oxide Synthase (No Forming) | Oxygen + NADPH + N-(Omega)-Hydroxyarginine => H2O + H+ + NADP+ + L-Citrulline + Nitric Oxide | cytosol | 1.14.13.39 | G_4846__46__1 or G_201288__46__1 or G_4842__46__1 or G_4843__46__2 or G_4843__46__2 or G_645740__46__1 | 7545544, 7558036
r0024: N- (Omega)-Hydroxyarginine, NADPH:Oxygen Oxidoreductase (Nitric-Oxide-Forming) | 2 Oxygen + NADPH + 2 N-(Omega)-Hydroxyarginine => 2 H2O + H+ + NADP+ + 2 L-Citrulline + 2 Nitric Oxide | cytosol | 1.14.13.39 | G_4843__46__2 or G_4842__46__1 or G_4846__46__1 | 11125020, 7515853
PTRCAT1: Putrescine Acetyltransferase | Acetyl Coenzyme A + Putrescine => H+ + CoA + N-Acetylputrescine | cytosol | 2.3.1.57 | G_6303__46__1 or G_112483__46__1 | 12803540
APRTO2: N-Acetylputrescine: Oxygen Oxireductase (Deaminating) | H2O + Oxygen + N-Acetylputrescine => Hydrogen Peroxide + Ammonium + 4-Acetamidobutanal | cytosol | 1.4.3.4 | G_4128__46__1 or G_4129__46__1 | 4156831
NABTNO: N4-Acetylaminobutanal:NAD+ Oxidoreductase | H2O + NAD+ + 4-Acetamidobutanal => 2 H+ + NADH + 4-Acetamidobutanoate | cytosol | 1.2.1.36 | G_8854__46__2 or G_501__46__1 or G_216__46__1 or G_224__46__1 or G_8854__46__2 or G_223__46__1 or G_8854__46__2 | -
PTRCOX1: Putrescine:Oxygen Oxidoreductase (Deaminating) | H2O + Oxygen + Putrescine => Hydrogen Peroxide + Ammonium + 4-Aminobutanal | cytosol | 1.4.3.6 | G_26__46__1 or G_314__46__2 or G_8639__46__1 or G_314__46__2 | 9119395
r0145: L-Arginine, NADPH:Oxygen Oxidoreductase (Nitric-Oxide-Forming) | 2 Oxygen + 2 NADPH + L-Arginine => 2 H2O + 2 NADP+ + L-Citrulline + Nitric Oxide | cytosol | 1.14.13.39 | G_4843__46__2 or G_4842__46__1 or G_4846__46__1 | 11125020, 7515853
HMR_3832: Arginine Deiminase | H2O + L-Arginine => Ammonium + L-Citrulline | cytosol | 3.5.3.6 | - | -
HMR_4422: L-Ornithine Carboxy-Lyase (Putrescine-Forming) | H+ + Ornithine => Putrescine + CO2 | extracellular space | 4.1.1.17 | G_4953__46__1 | 10623504, 15670771, 6853503, 8608396
r0615: Trans-4-Hydroxy-L-Proline:NAD+ 5-Oxidoreductase | NAD+ + Trans-4-Hydroxy-L-Proline <=> 2 H+ + NADH + L-1-Pyrroline-3-Hydroxy-5-Carboxylate | cytosol | 1.5.1.2 | G_29920__46__1 or G_5831__46__1 | 12514185, 3768405, 6250440, 675382
r0617: Trans-4-Hydroxy-L-Proline:NADP+ 5-Oxidoreductase | NADP+ + Trans-4-Hydroxy-L-Proline <=> 2 H+ + NADPH + L-1-Pyrroline-3-Hydroxy-5-Carboxylate | cytosol | 1.5.1.2 | G_29920__46__1 or G_5831__46__1 | 12514185, 3768405, 6250440, 675382
P5CR: Pyrroline-5-Carboxylate Reductase | 2 H+ + NADPH + 1-Pyrroline-5-Carboxylate => NADP+ + L-Proline | cytosol | 1.5.1.2 | G_29920__46__1 or G_65263__46__1 or G_5831__46__1 | 11458019
PROD2: Proline Dehydrogenase | FAD + L-Proline => H+ + FADH2 + 1-Pyrroline-5-Carboxylate | cytosol | 1.5.99.8 | G_58510__46__1 | 10192398
HMR_4776: L-Proline, 2-Oxoglutarate:Oxygen Oxidoreductase (4-Hydroxylating) | Oxygen + 2-Oxoglutarate + L-Proline => CO2 + Succinate + Trans-4-Hydroxy-L-Proline | cytosol | 1.14.11.2 | G_8974__46__1 or G_5033__46__1 or G_283208__46__1 | -
HMR_4782: HMR 4782 | Oxygen + H+ + Trans-4-Hydroxy-L-Proline => 2 H2O + L-1-Pyrroline-3-Hydroxy-5-Carboxylate | cytosol | 1.5.99.- | - | -

Genes: G_8659__46__1, G_262__46__1, G_79814__46__1, G_4128__46__1, G_4129__46__1, G_113451__46__1, G_1610__46__1, G_2806__46__1, G_4507__46__1, G_8854__46__2, G_501__46__1, G_216__46__1, G_224__46__1, G_223__46__1, G_4846__46__1, G_201288__46__1, G_4842__46__1, G_4843__46__2, G_645740__46__1, G_5831__46__1, G_5625__46__1, G_6303__46__1, G_112483__46__1, G_26__46__1, G_314__46__2, G_8639__46__1, G_29920__46__1, G_65263__46__1, G_58510__46__1, G_4953__46__1, G_8974__46__1, G_5033__46__1, G_283208__46__1